Cytophaga hutchinsonii ATCC 33406 SEED model (ModelSEED/ProjectNotebooks): Threonine and Homoserine Biosynthesis
Organism: Cytophaga hutchinsonii ATCC 33406
4 reactions and 4 genes.

1. ATP:L-aspartate 4-phosphotransferase (rxn00337), EC 2.7.2.4
   ATP + L-Aspartate + H+ <=> ADP + 4-Phospho-L-aspartate  (cytosol)
   Genes: (peg.3547) or (peg.67)

2. L-Aspartate-4-semialdehyde:NADP+ oxidoreductase (phosphorylating) (rxn01643), EC 1.2.1.11
   NADPH + 4-Phospho-L-aspartate => NADP + Phosphate + L-Aspartate4-semialdehyde  (cytosol)
   Genes: peg.129

3. L-Homoserine:NAD+ oxidoreductase (rxn01301), EC 1.1.1.3
   NAD + L-Homoserine <=> NADH + H+ + L-Aspartate4-semialdehyde  (cytosol)
   Genes: peg.67

4. O-Phospho-L-homoserine phospho-lyase (adding water) (rxn01069), EC 4.2.3.1
   H2O + O-Phospho-L-homoserine => Phosphate + H+ + L-Threonine  (cytosol)
   Genes: peg.69